One subsystem of Path2Models BMID000000141387, a genome-scale metabolic model of Bifidobacterium longum subsp. longum (strain BBMN68): 34 reactions and 26 genes.
The model assigns no subsystems; reactions are grouped by the KEGG pathway of their KEGG reaction, so a group may be only a fragment of its pathway. Arrows are two-way because the pipeline did not curate directions.

reaction | equation | compartment | EC | gene rule | PMID
D-fructose-1,6-bisphosphate D-glyceraldehyde-3-phosphate-lyase (glycerone-phosphate-forming) | D-fructofuranose 1,6-bisphosphate(4-) ⇌ D-glyceraldehyde 3-phosphate + glycerone phosphate | intracellular | 4.1.2.13 | BBMN68_1277 | -
D-glyceraldehyde-3-phosphate:NAD+ oxidoreductase (phosphorylating) | H(+) + NADH(2-) + 3-phosphonato-D-glyceroyl phosphate(4-) ⇌ D-glyceraldehyde 3-phosphate + NAD(+) + phosphate | intracellular | 1.2.1.12, 1.2.1.13, 1.2.1.59 | BBMN68_254 | -
D-glyceraldehyde-3-phosphate aldose-ketose-isomerase | glycerone phosphate ⇌ D-glyceraldehyde 3-phosphate | intracellular | 5.3.1.1 | BBMN68_400 | -
D-glyceraldehyde-3-phosphate:NADP+ oxidoreductase (phosphorylating) | H(+) + 3-phosphonato-D-glyceroyl phosphate(4-) + NADPH ⇌ NADP(+) + D-glyceraldehyde 3-phosphate + phosphate | intracellular | 1.2.1.13, 1.2.1.59 | BBMN68_254 | -
Acetaldehyde:NADP+ oxidoreductase | H2O + NADP(+) + acetaldehyde ⇌ 2 H(+) + acetate + NADPH | intracellular | 1.2.1.3, 1.2.1.4, 1.2.1.5 | BBMN68_872 | -
Acetaldehyde:NAD+ oxidoreductase | H2O + acetaldehyde + NAD(+) ⇌ 2 H(+) + NADH(2-) + acetate | intracellular | 1.17.1.4, 1.2.1.18, 1.2.1.19, 1.2.1.21, 1.2.1.22, 1.2.1.24, 1.2.1.28, 1.2.1.3, 1.2.1.31, 1.2.1.32, 1.2.1.36, 1.2.1.39, 1.2.1.41, 1.2.1.46, 1.2.1.47, 1.2.1.48, 1.2.1.5, 1.2.1.69, 1.2.1.8, 1.5.1.12 | BBMN68_872 | -
ethanol:NAD+ oxidoreductase | H(+) + NADH(2-) + acetaldehyde ⇌ ethanol + NAD(+) | intracellular | 1.1.1.1, 1.1.1.6, 1.1.1.71, 1.1.1.78 | BBMN68_1612 or BBMN68_838 | -
Ethanol:NADP+ oxidoreductase | H(+) + NADPH + acetaldehyde ⇌ ethanol + NADP(+) | intracellular | 1.1.1.1, 1.1.1.184, 1.1.1.191, 1.1.1.2, 1.1.1.21, 1.1.1.215, 1.1.1.263, 1.1.1.265, 1.1.1.283, 1.1.1.71, 1.1.1.72, 1.1.1.79, 1.1.1.91 | BBMN68_1612 or BBMN68_838 | -
ethanol:cytochrome c oxidoreductase | 2 H(+) + 2 ferrocytochrome c + acetaldehyde ⇌ 2 ferricytochrome c + ethanol | intracellular | 1.1.2.8 | BBMN68_1612 or BBMN68_838 | -
ethanol:cytochrome c oxidoreductase | 2 H(+) + 2 a reduced cytochrome cL + acetaldehyde ⇌ ethanol + 2 Cytochrome cL | intracellular | 1.1.2.7 | BBMN68_1612 or BBMN68_838 | -
(S)-Lactate:NAD+ oxidoreductase | H(+) + NADH(2-) + pyruvate ⇌ (S)-lactate + NAD(+) | intracellular | 1.1.1.27 | BBMN68_193 or BBMN68_402 | -
enzyme N6-(dihydrolipoyl)lysine:NAD+ oxidoreductase | H(+) + NADH(2-) + Enzyme N6-(lipoyl)lysine ⇌ dihydrolipoylprotein + NAD(+) | intracellular | 1.8.1.4 | BBMN68_825 | -
acetyl-CoA:enzyme N6-(dihydrolipoyl)lysine S-acetyltransferase | dihydrolipoylprotein + acetyl-CoA(4-) ⇌ CoA + [Dihydrolipoyllysine-residue acetyltransferase] S-acetyldihydrolipoyllysine | intracellular | 2.3.1.12 | BBMN68_825 | -
R03270 | H(+) + [Dihydrolipoyllysine-residue acetyltransferase] S-acetyldihydrolipoyllysine + Thiamine diphosphate ⇌ 2-Hydroxyethyl-ThPP + Enzyme N6-(lipoyl)lysine | intracellular | 1.2.4.1 | BBMN68_825 | -
pyruvate:thiamin diphosphate acetaldehydetransferase (decarboxylating) | H(+) + H(+) + pyruvate + Thiamine diphosphate ⇌ CO(2) + 2-Hydroxyethyl-ThPP | intracellular | 1.2.4.1, 2.2.1.6, 4.1.1.1 | BBMN68_1058 or BBMN68_1059 or BBMN68_825 | -
pyruvate:ferredoxin 2-oxidoreductase (CoA-acetylating) | H(+) + CO(2) + reduced ferredoxin + acetyl-CoA(4-) ⇌ CoA + oxidized ferredoxin + pyruvate | intracellular | 1.2.7.-, 1.2.7.1 | BBMN68_700 or BBMN68_825 | -
ATP:pyruvate 2-O-phosphotransferase | pyruvate + ATP ⇌ H(+) + ADP + phosphoenolpyruvate | intracellular | 2.7.1.40 | BBMN68_738 | -
2-phospho-D-glycerate hydro-lyase (phosphoenolpyruvate-forming) | H2O + phosphoenolpyruvate ⇌ 2-phospho-D-glycerate | intracellular | 4.2.1.11 | BBMN68_771 | -
2-Phospho-D-glycerate 2,3-phosphomutase | 3-phospho-D-glycerate ⇌ 2-phospho-D-glycerate | intracellular | 5.4.2.1, 5.4.2.4 | BBMN68_1437 or BBMN68_1687 or BBMN68_352 or BBMN68_624 or BBMN68_727 | -
ATP:oxaloacetate carboxy-lyase (transphosphorylating;phosphoenolpyruvate-forming) | CO(2) + ADP + phosphoenolpyruvate ⇌ ATP + oxaloacetate | intracellular | 4.1.1.49 | BBMN68_1333 | -
GTP:oxaloacetate carboxy-lyase (adding GTP;phosphoenolpyruvate-forming) | H(+) + oxaloacetate + GTP ⇌ CO(2) + GDP(2-) + phosphoenolpyruvate | intracellular | 4.1.1.32 | BBMN68_1333 | -
ITP:oxaloacetate carboxy-lyase (adding ITP; phosphoenolpyruvate-forming) | H(+) + CO(2) + phosphoenolpyruvate + IDP ⇌ ITP(3-) + oxaloacetate | intracellular | 4.1.1.32, 4.1.1.49 | BBMN68_1333 | -
alpha-D-Glucose 6-phosphate ketol-isomerase | beta-D-fructofuranose 6-phosphate(2-) ⇌ alpha-D-glucose 6-phosphate(2-) | intracellular | 5.3.1.9 | BBMN68_1041 | -
alpha-D-Glucose 1-phosphate 1,6-phosphomutase | alpha-D-glucose 6-phosphate(2-) ⇌ alpha-D-glucose 1-phosphate(2-) | intracellular | 5.4.2.10, 5.4.2.2, 5.4.2.5, 5.4.2.6, 5.4.2.8 | BBMN68_1663 | -
alpha-D-Glucose 6-phosphate ketol-isomerase | alpha-D-glucose 6-phosphate(2-) ⇌ beta-D-glucose 6-phosphate(2-) | intracellular | 5.1.3.15, 5.3.1.9 | BBMN68_1041 or BBMN68_1208 | -
D-glucose-6-phosphate aldose-ketose-isomerase | beta-D-fructofuranose 6-phosphate(2-) ⇌ beta-D-glucose 6-phosphate(2-) | intracellular | 5.3.1.9 | BBMN68_1041 | -
ATP:beta-D-glucose 6-phosphotransferase | H(+) + beta-D-glucose 6-phosphate(2-) + ADP ⇌ beta-D-glucose + ATP | intracellular | 2.7.1.1, 2.7.1.2 | BBMN68_1723 or BBMN68_87 | -
Polyphosphate:D-glucose 6-phosphotransferase | beta-D-glucose + an oligophosphate ⇌ an oligophosphate + beta-D-glucose 6-phosphate(2-) | intracellular | 2.7.1.63 | BBMN68_87 or BBMN68_1723 | -
Polyphosphate:D-glucose 6-phosphotransferase | an oligophosphate + alpha-D-glucose ⇌ an oligophosphate + alpha-D-glucose 6-phosphate(2-) | intracellular | 2.7.1.63 | BBMN68_87 or BBMN68_1723 | -
ATP:alpha-D-glucose 6-phosphotransferase | H(+) + alpha-D-glucose 6-phosphate(2-) + ADP ⇌ ATP + alpha-D-glucose | intracellular | 2.7.1.1, 2.7.1.2 | BBMN68_1723 or BBMN68_87 | -
alpha-D-Glucose 6-phosphate phosphohydrolase | H2O + alpha-D-glucose 6-phosphate(2-) ⇌ phosphate + alpha-D-glucose | intracellular | 3.1.3.9 | BBMN68_1723 or BBMN68_87 | -
ADP:D-glucose 6-phosphotransferase | H(+) + AMP + alpha-D-glucose 6-phosphate(2-) ⇌ ADP + alpha-D-glucose | intracellular | 2.7.1.147 | BBMN68_1723 or BBMN68_87 | -
ADP:D-glucose 6-phosphotransferase | H(+) + AMP + beta-D-glucose 6-phosphate(2-) ⇌ beta-D-glucose + ADP | intracellular | 2.7.1.147 | BBMN68_1723 or BBMN68_87 | -
ATP:3-phospho-D-glycerate 1-phosphotransferase | 3-phosphonato-D-glyceroyl phosphate(4-) + ADP ⇌ 3-phospho-D-glycerate + ATP | intracellular | 2.7.2.3 | BBMN68_399 | -

Subsystem: Glycolysis / Gluconeogenesis